CP061335 (sDiegoMart/coralme): PHAs Metabolism
Organism: an organism or community that the file does not name
28 reactions and 2 genes.
The model file names no subsystems; reactions are grouped by the subsystem or pathway that their identifiers have in BiGG, VMH, KEGG or MetaCyc, so a group may be only a fragment of its pathway.

1. 3 Hydroxyacyl ACPCoA Transacylase, EC 2.4.1.-
   CoA + (R)-3-Hydroxydecanoyl-[acyl-carrier protein] <-> Acyl carrier protein + (R)-Hydroxydecanoyl-CoA  (cytosol)
   Genes: G_PA14_54830 [ICJ54_22265]

2. 3 Hydroxyacyl ACPCoA Transacylase, EC 2.4.1.-
   CoA + (R)-3-Hydroxydodecanoyl-[acyl-carrier protein] <-> Acyl carrier protein + (R)-3-Hydroxydodecanoyl-CoA  (cytosol)
   Genes: G_PA14_54830 [ICJ54_22265]

3. 3 Hydroxyacyl ACPCoA Transacylase, EC 2.4.1.-
   CoA + (R)-3-Hydroxytetradecanoyl-[acyl-carrier protein] <-> Acyl carrier protein + (R)-3-hydroxytetradecanoyl-coa  (cytosol)
   Genes: G_PA14_54830 [ICJ54_22265]

4. 3 Hydroxyacyl ACPCoA Transacylase, EC 2.4.1.-
   CoA + (R)-3-Hydroxyhexanoyl-[acyl-carrier protein] <-> Acyl carrier protein + (R)-Hydroxyhexanoyl-CoA  (cytosol)
   Genes: G_PA14_54830 [ICJ54_22265]

5. 3 Hydroxyacyl ACPCoA Transacylase, EC 2.4.1.-
   CoA + (R)-3-Hydroxyoctanoyl-[acyl-carrier protein] <-> Acyl carrier protein + (R)-Hydroxyoctanoyl-CoA  (cytosol)
   Genes: G_PA14_54830 [ICJ54_22265]

6. 3 Hydroxyacyl ACPCoA Transacylase, EC 2.4.1.-
   CoA + (R)-3-hydroxy-cis-myristol-7-eoyl-[acyl-carrier protein] <-> Acyl carrier protein + (R)-3-hydroxy-cis-myristol-7-eoyl-CoA  (cytosol)
   Genes: G_PA14_54830 [ICJ54_22265]

7. 3 Hydroxyacyl ACPCoA Transacylase, EC 2.4.1.-
   CoA + (R)-3-hydroxy-cis-dodec-5-enoyl-[acyl-carrier protein] <-> Acyl carrier protein + (R)-Hydroxydodecanoyl-5-en-CoA  (cytosol)
   Genes: G_PA14_54830 [ICJ54_22265]

8. R  Hydroxyacyl CoANADP oxidoreductase, EC 1.1.1.100
   H+ + NADPH + 3 oxo 5Z dodedecenyl CoA <-> NADP+ + (R)-Hydroxydodecanoyl-5-en-CoA  (cytosol)
   Genes: G_PA14_25660 [ICJ54_09360]

9. R  Hydroxyacyl CoANADP oxidoreductase, EC 1.1.1.100
   H+ + NADPH + 3 oxo 7Z tetradecenyl CoA <-> NADP+ + (R)-3-hydroxy-cis-myristol-7-eoyl-CoA  (cytosol)
   Genes: G_PA14_25660 [ICJ54_09360]

10. 3R  3 Hydroxyacyl CoANADP oxidoreductase, EC 1.1.1.36, 1.1.1.100
   H+ + NADPH + 3-Oxooctanoyl-CoA <-> NADP+ + (R)-Hydroxyoctanoyl-CoA  (cytosol)
   Genes: G_PA14_25660 [ICJ54_09360]

11. 3R  3 Hydroxyacyl CoANADP oxidoreductase, EC 1.1.1.36, 1.1.1.100
   H+ + NADPH + 3-Oxohexanoyl-CoA <-> NADP+ + (R)-Hydroxyhexanoyl-CoA  (cytosol)
   Genes: G_PA14_25660 [ICJ54_09360]

12. 3R  3 Hydroxyacyl CoANADP oxidoreductase, EC 1.1.1.36, 1.1.1.100
   H+ + NADPH + 3-Oxotetradecanoyl-CoA <-> NADP+ + (R)-3-hydroxytetradecanoyl-coa  (cytosol)
   Genes: G_PA14_25660 [ICJ54_09360]

13. R  Hydroxyacyl CoANADP oxidoreductase, EC 1.1.1.100
   H+ + NADPH + 3-Oxododecanoyl-CoA <-> NADP+ + (R)-3-Hydroxydodecanoyl-CoA  (cytosol)
   Genes: G_PA14_25660 [ICJ54_09360]

14. 3R  3 Hydroxyacyl CoANADP oxidoreductase, EC 1.1.1.36, 1.1.1.100
   H+ + NADPH + 3-Oxodecanoyl-CoA <-> NADP+ + (R)-Hydroxydecanoyl-CoA  (cytosol)
   Genes: G_PA14_25660 [ICJ54_09360]

15. 3R  3 Hydroxyacyl CoANADP oxidoreductase, EC 1.1.1.100
   H+ + NADPH + 3 oxo 4Z decenoyl CoA <-> NADP+ + 3 Hydroxy 4Z decenoyl CoA  (cytosol)
   Genes: G_PA14_25660 [ICJ54_09360]

16. R  Hydroxyacyl CoANADP oxidoreductase, EC 1.1.1.100
   H+ + NADPH + 3 oxo 5Z 8Z tetradec dienyl CoA <-> NADP+ + 3 hydroxy 5Z 8Z tetradecedienyl CoA  (cytosol)
   Genes: G_PA14_25660 [ICJ54_09360]

17. R  Hydroxyacyl CoANADP oxidoreductase, EC 1.1.1.100
   H+ + NADPH + 3 Oxophenylheptanoyl CoA <-> NADP+ + 3 Hydroxyphenylheptanoyl CoA  (cytosol)
   Genes: G_PA14_25660 [ICJ54_09360]

18. 3R  3 Hydroxyacyl CoANADP oxidoreductase, EC 1.1.1.100
   H+ + NADPH + 3 oxoheptanoyl CoA <-> NADP+ + 3 Hydroxyheptanoyl CoA  (cytosol)
   Genes: G_PA14_25660 [ICJ54_09360]

19. R  Hydroxyacyl CoANADP oxidoreductase, EC 1.1.1.100
   H+ + NADPH + 3 Oxophenyloctanoyl CoA <-> NADP+ + 3 Hydroxyphenyloctanoyl CoA  (cytosol)
   Genes: G_PA14_25660 [ICJ54_09360]

20. R  Hydroxyacyl CoANADP oxidoreductase, EC 1.1.1.100
   H+ + NADPH + 3 Oxophenylnonanoyl CoA <-> NADP+ + 3 Hydroxyphenylnonanoyl CoA  (cytosol)
   Genes: G_PA14_25660 [ICJ54_09360]

21. R  Hydroxyacyl CoANADP oxidoreductase, EC 1.1.1.100
   H+ + NADPH + 3 Oxophenylhexanoyl CoA <-> NADP+ + 3 Hydroxyphenylhexanoyl CoA  (cytosol)
   Genes: G_PA14_25660 [ICJ54_09360]

22. R  Hydroxyacyl CoANADP oxidoreductase, EC 1.1.1.100
   H+ + NADPH + 3 oxo 6Z dodedecenyl CoA <-> NADP+ + 3 hydroxy 6Z dodedecenyl CoA  (cytosol)
   Genes: G_PA14_25660 [ICJ54_09360]

23. 3R  3 Hydroxyacyl CoANADP oxidoreductase, EC 1.1.1.100
   H+ + NADPH + 3 Oxononanoyl CoA <-> NADP+ + 3 Hydroxynonanoyl CoA  (cytosol)
   Genes: G_PA14_25660 [ICJ54_09360]

24. R  Hydroxyacyl CoANADP oxidoreductase, EC 1.1.1.100
   H+ + NADPH + 3 Oxo 6 acetylthiohexanoyl CoA <-> NADP+ + 3 Hydroxy 6 acetylthiohexanoyl CoA  (cytosol)
   Genes: G_PA14_25660 [ICJ54_09360]

25. R  Hydroxyacyl CoANADP oxidoreductase, EC 1.1.1.100
   H+ + NADPH + 3 oxo 5Z tetradecenyl CoA <-> NADP+ + 3 hydroxy 5Z tetradecenyl CoA  (cytosol)
   Genes: G_PA14_25660 [ICJ54_09360]

26. R  Hydroxyacyl CoANADP oxidoreductase, EC 1.1.1.100
   H+ + NADPH + 3 Oxophenylbutanoyl CoA <-> NADP+ + 3 Hydroxyphenylbutanoyl CoA  (cytosol)
   Genes: G_PA14_25660 [ICJ54_09360]

27. R  Hydroxyacyl CoANADP oxidoreductase, EC 1.1.1.100
   H+ + NADPH + 3 Oxophenylpentanoyl CoA <-> NADP+ + 3 Hydroxyphenylpentanoyl CoA  (cytosol)
   Genes: G_PA14_25660 [ICJ54_09360]

28. R  Hydroxyacyl CoANADP oxidoreductase, EC 1.1.1.100
   H+ + NADPH + 3 Oxophenyldecanoyl CoA <-> NADP+ + 3 Hydroxyphenyldecanoyl CoA  (cytosol)
   Genes: G_PA14_25660 [ICJ54_09360]

Genes: G_PA14_54830, G_PA14_25660